A KEGG organism pathway
Organism: Borreliella burgdorferi N40 (Prokaryotes > Bacteria > Spirochaetota > Borreliella)
Derived from the reference map by orthology, which does not show that the pathway is active here.

Reactions:
Hexadecanoic acid => Palmitoyl-CoA. ATP + Hexadecanoic acid + CoA <=> AMP + Palmitoyl-CoA + Diphosphate (R01280, EC 6.2.1.3). Catalysed by long-chain-fatty-acid---CoA ligase: BbuN40_0137, BbuN40_0593.
Long-chain fatty acid => Long-chain acyl-CoA. ATP + Long-chain fatty acid + CoA <=> AMP + Diphosphate + Long-chain acyl-CoA (R00390, EC 6.2.1.3). Catalysed by long-chain-fatty-acid---CoA ligase: BbuN40_0137, BbuN40_0593.

Other genes on the map:
acpP (BbuN40_0704): acyl carrier protein [K02078]

The pathway described above: Fatty acid biosynthesis - Borreliella burgdorferi N40
KEGG pathway bbn00061
Class: Metabolism > Lipid metabolism

Modules complete in this genome:
beta-Oxidation, acyl-CoA synthesis (M00086)
